One subsystem of Gut microbiome atlas model msp_1188, a genome-scale metabolic model of Ruminococcaceae bacterium CIM:MAG 577 (metagenomic species pangenome msp_1188): 17 reactions.
The model file names no subsystems; reactions are grouped by the subsystem or pathway that their identifiers have in BiGG, VMH, KEGG or MetaCyc, so a group may be only a fragment of its pathway.

reaction | equation | compartment | EC | gene rule | PMID
GTP:oxaloacetate carboxy-lyase (transphosphorylating) | Oxaloacetate + GTP + H+ => CO2 + GDP + Phosphoenolpyruvate | cytosol | 4.1.1.32 | - | -
ATP:pyruvate O2-phosphotransferase | ADP + Phosphoenolpyruvate => ATP + Pyruvate | cytosol | 2.7.1.40 | - | -
(S)-Lactate:NAD+ oxidoreductase | NADH + Pyruvate + H+ => NAD + L-Lactate | cytosol | 1.1.1.27 | - | -
pyruvate:ferredoxin 2-oxidoreductase (CoA-acetylating) | CoA + Pyruvate + 2 Oxidizedferredoxin => CO2 + Acetyl-CoA + 2 H+ + 2 Reducedferredoxin | cytosol | 1.2.7.1 | - | -
2-Phospho-D-glycerate hydro-lyase | 2-Phospho-D-glycerate <=> H2O + Phosphoenolpyruvate | cytosol | 4.2.1.11 | - | -
ITP:oxaloacetate carboxy-lyase (transphosphorylating) | Oxaloacetate + H+ + ITP => CO2 + Phosphoenolpyruvate + IDP | cytosol | 4.1.1.32 | - | -
Ethanol:NAD+ oxidoreductase | NAD + Ethanol <=> NADH + H+ + Acetaldehyde | cytosol | 1.1.1.1, 1.1.1.71 | - | -
Acetaldehyde:NAD+ oxidoreductase | H2O + NAD + Acetaldehyde => NADH + Acetate + 2 H+ | cytosol | 1.2.1.3, 1.2.1.5 | - | -
alpha-D-Glucose 1-phosphate 1,6-phosphomutase | Glucose-1-phosphate <=> D-glucose-6-phosphate | cytosol | 5.4.2.2, 5.4.2.5 | - | -
alpha-D-Glucose 6-phosphate ketol-isomerase | D-glucose-6-phosphate <=> beta-D-Glucose 6-phosphate | cytosol | 5.1.3.15, 5.3.1.9 | - | -
beta-D-Glucose 6-phosphate ketol-isomerase | beta-D-Glucose 6-phosphate <=> D-fructose-6-phosphate | cytosol | 5.3.1.9 | - | -
D-Glyceraldehyde-3-phosphate ketol-isomerase | Glyceraldehyde3-phosphate <=> Glycerone-phosphate | cytosol | 5.3.1.1 | - | -
D-Glyceraldehyde-3-phosphate:NAD+ oxidoreductase(phosphorylating) | NAD + Phosphate + Glyceraldehyde3-phosphate <=> NADH + 1,3-Bisphospho-D-glycerate | cytosol | 1.2.1.12, 1.2.1.13, 1.2.1.59 | - | -
ATP:3-phospho-D-glycerate 1-phosphotransferase | ADP + 1,3-Bisphospho-D-glycerate => ATP + H+ + 3-Phosphoglycerate | cytosol | 2.7.2.3 | - | -
2-Phospho-D-glycerate 2,3-phosphomutase | 2-Phospho-D-glycerate <=> 3-Phosphoglycerate | cytosol | 5.4.2.1, 5.4.2.4 | - | -
alpha-D-Glucose 1-epimerase | D-Glucose <=> beta-D-Glucose | cytosol | 5.1.3.3 | - | -
ATP:D-glucose 6-phosphotransferase | ATP + beta-D-Glucose => ADP + beta-D-Glucose 6-phosphate | cytosol | 2.7.1.1, 2.7.1.2 | - | -

Subsystem: Glycolysis / Gluconeogenesis